One subsystem of P1_A3 (Mvgnu/glyclact), a genome-scale metabolic model of an organism or community that the file does not name: 3 reactions and 2 genes.
The model file names no subsystems; reactions are grouped by the subsystem or pathway that their identifiers have in BiGG, VMH, KEGG or MetaCyc, so a group may be only a fragment of its pathway.

reaction | equation | compartment | EC | gene rule | PMID
L-2,3,4,5-tetrahydrodipicolinate N2-acetyltransferase | Acetyl-CoA + H2O + 2,3,4,5-Tetrahydrodipicolinate <-> CoA + N-Acetyl-L-2-amino-6-oxopimelate | cytosol | 2.3.1.-, 2.3.1.89 | LPDLLENK_04605 | -
E N-acetyl-L,L-diaminopimelate aminotransferase | L-Glutamate + N-Acetyl-L-2-amino-6-oxopimelate <-> 2-Oxoglutarate + N6-Acetyl-LL-2,6-diaminoheptanedioate | cytosol | 2.6.1.- | - | -
N-acetyl-L,L-diaminopimelate deacetylase | H2O + N6-Acetyl-LL-2,6-diaminoheptanedioate <-> LL-2,6-Diaminoheptanedioate + Acetate | cytosol | 3.5.1.47 | LPDLLENK_03317 | -

Genes: LPDLLENK_03317, LPDLLENK_04605

Subsystem: Lysine biosynthesis